Galactose metabolism in Clostridioides difficile 630
Subsystem of Clostridium difficile 630 (csbl/Jenior_CdifficileGENRE_2021), a genome-scale metabolic model of Clostridioides difficile 630. It holds 11 reactions and 23 genes.
The model file names no subsystems; reactions are grouped by the subsystem or pathway that their identifiers have in BiGG, VMH, KEGG or MetaCyc, so a group may be only a fragment of its pathway.

1. UDPglucose 4-epimerase (rxn00214_c), EC 5.1.3.2
   UDP-glucose <=> UDP-galactose  (cytosol)
   Genes: 272563.8.peg.2839

2. sucrose glucohydrolase (rxn00575_c), EC 3.2.1.10, 3.2.1.20, 3.2.1.48
   H2O + Sucrose => D-Glucose + D-Fructose  (cytosol)
   Genes: 272563.8.peg.3156

3. Galactitol-1-phosphate:NAD oxidoreductase (rxn03856_c), EC 1.1.1.-, 1.1.1.251
   NAD + Galactitol 1-phosphate <=> NADH + H+ + D-Tagatose 6-phosphate  (cytosol)

4. ATP:D-tagatose-6-phosphate 1-phosphotransferase (rxn02314_c), EC 2.7.1.11, 2.7.1.144, 2.7.1.56
   ATP + D-Tagatose 6-phosphate => ADP + H+ + D-Tagatose 1,6-biphosphate  (cytosol)

5. D-tagatose 1,6-bisphosphate D-glyceraldehyde-3-phosphate-lyase (glycerone-phosphate-forming) (rxn00787_c), EC 4.1.2.40
   D-Tagatose 1,6-biphosphate <=> Glycerone-phosphate + Glyceraldehyde3-phosphate  (cytosol)
   Genes: 272563.8.peg.3218 or 272563.8.peg.3613

6. 2-dehydro-3-deoxy-D-galactonate-6-phosphate D-glyceraldehyde-3-phosphate-lyase (pyruvate-forming) (rxn00783_c), EC 4.1.2.21, 4.1.2.55
   2-Dehydro-3-deoxy-D-galactonate 6-phosphate <=> Pyruvate + Glyceraldehyde3-phosphate  (cytosol)
   Genes: 272563.8.peg.1523

7. ATP:D-galactose 1-phosphotransferase (rxn00808_c), EC 2.7.1.6
   ATP + Galactose => ADP + H+ + D-Galactose 1-phosphate  (cytosol)

8. UTP:alpha-D-galactose-1-phosphate uridylyltransferase (rxn00355_c), EC 2.7.7.10
   UTP + D-Galactose 1-phosphate => PPi + UDP-galactose  (cytosol)
   Genes: 272563.8.peg.1407

9. Melezitose galactohydrolase (R01103_c)
   H2O + Melezitose => D-Glucose + 3-O-alpha-D-Glucopyranosyl-D-fructose  (cytosol)

10. ATP:D-tagatose 6-phosphotransferase (rxn02094_c), EC 2.7.1.101
   ATP [cytosol] + D-Tagatose [extracellular] => ADP [cytosol] + H+ [cytosol] + D-Tagatose 6-phosphate [cytosol]
   Genes: (272563.8.peg.3431 or 272563.8.peg.304 or 272563.8.peg.515 or 272563.8.peg.1128) and (272563.8.peg.307 or 272563.8.peg.516 or 272563.8.peg.3432 or 272563.8.peg.1130 or 272563.8.peg.305) and (272563.8.peg.308 or 272563.8.peg.3430 or 272563.8.peg.517 or 272563.8.peg.1131) and (272563.8.peg.518 or 272563.8.peg.1132 or 272563.8.peg.309 or 272563.8.peg.3429)

11. UTP-monosaccharide-1-phosphate uridylyltransferase (rxn17713_c), EC 2.7.7.64, 2.7.7.83
   UTP + N-Acetyl-D-galactosamine 1-phosphate => PPi + UDP-N-acetyl-D-galactosamine  (cytosol)

Genes: 272563.8.peg.2839, 272563.8.peg.3218, 272563.8.peg.3613, 272563.8.peg.3156, 272563.8.peg.1407, 272563.8.peg.1523, 272563.8.peg.3431, 272563.8.peg.304, 272563.8.peg.515, 272563.8.peg.1128, 272563.8.peg.307, 272563.8.peg.516, 272563.8.peg.3432, 272563.8.peg.1130, 272563.8.peg.305, 272563.8.peg.308, 272563.8.peg.3430, 272563.8.peg.517, 272563.8.peg.1131, 272563.8.peg.518, 272563.8.peg.1132, 272563.8.peg.309, 272563.8.peg.3429